Glutamate metabolism in Streptococcus gallolyticus subsp. gallolyticus ATCC 43143
Subsystem of AGORA 1.03 Streptococcus gallolyticus subsp. gallolyticus ATCC 43143, a genome-scale metabolic model of Streptococcus gallolyticus subsp. gallolyticus ATCC 43143. It holds 6 reactions and 8 genes.

- D-Glutamate <=> L-glutamate(1-) in the cytosol. glutamate racemase (EC 5.1.1.3), encoded by 981539.3.peg.1799.
- 2-Oxoglutarate + L-alanine <=> L-glutamate(1-) + pyruvate in the cytosol. L-Alanine Transaminase (EC 2.6.1.2), encoded by 981539.3.peg.1866.
- ATP + L-glutamate(1-) + Ammonium => ADP + L-glutamine + H+ + phosphate in the cytosol. Glutamine Synthetase (EC 6.3.1.2), encoded by 981539.3.peg.1984.
- 2 L-glutamate(1-) + NADP+ <=> 2-Oxoglutarate + L-glutamine + H+ + NADPH in the cytosol. L-Glutamate:NADP+ oxidoreductase (transaminating), encoded by unknown gene and (g.3836.peg.1905 or g.3836.peg.1560).
- L-glutamate(1-) + H2O + NADP+ <=> 2-Oxoglutarate + H+ + NADPH + Ammonium in the cytosol. glutamate dehydrogenase (NADP) (EC 1.4.1.13, 1.4.1.3, 1.4.1.4), encoded by 981539.3.peg.1288.
- 2-Oxoglutarate + L-glutamine + H+ + NADPH => 2 L-glutamate(1-) + NADP+ in the cytosol. glutamate synthase (NADPH) (EC 1.4.1.13), encoded by 981539.3.peg.1982 or 981539.3.peg.1983.